Arabidopsis (sysbiolux/ISB705MetabolicNetworkModeling): Monoterpenoid biosynthesis
Organism: Arabidopsis thaliana
3 reactions and 2 genes.
The model file names no subsystems; reactions are grouped by the subsystem or pathway that their identifiers have in BiGG, VMH, KEGG or MetaCyc, so a group may be only a fragment of its pathway.

- Geranyl diphosphate + H2O_c => Pyrophosphate_c + Sabinene hydrate in the cytosol. myrcene/ocimene synthase, putative, encoded by TPS-CIN.
- Geranyl diphosphate => (-)-alpha-Pinene + Pyrophosphate_c in the cytosol. terpene synthase/cyclase family protein, encoded by TPS02.
- Geranyl diphosphate => (-)-beta-Pinene + Pyrophosphate_c in the cytosol. terpene synthase/cyclase family protein, encoded by TPS02.